Ascorbate and aldarate metabolism in Solibacillus silvestris (strain StLB046)
Subsystem of Path2Models BMID000000142344, a genome-scale metabolic model of Solibacillus silvestris (strain StLB046). It holds 2 reactions and 1 gene.
The model assigns no subsystems; reactions are grouped by the KEGG pathway of their KEGG reaction, so a group may be only a fragment of its pathway. Arrows are two-way because the pipeline did not curate directions.

- H2O + NADP(+) + 2,5-dioxopentanoate ⇌ 2 H(+) + 2-oxoglutarate + NADPH in the intracellular. 2,5-dioxopentanoate:NADP+ 5-oxidoreductase (EC 1.2.1.-, 1.2.1.26, 1.2.1.3), encoded by SSIL_3579. KEGG R00264.
- 3 H(+) + NADH(2-) + D-glucarate ⇌ D-glucurono-6,3-lactone + 2 H2O + NAD(+) in the intracellular. D-Glucuronolactone:NAD+ oxidoreductase (EC 1.2.1.3), encoded by SSIL_3579. KEGG R02957.